Metabolic pathways - Vibrio neptunius (part 3 of 7)
KEGG pathway vnp01100
Organism: Vibrio neptunius (Prokaryotes > Bacteria > other Gammaproteobacteria > Vibrio)
The steps and any description are KEGG's general ones. This genome's genes are matched to them by orthology.
Only part of this genome's gene assignments is listed here.

## UDP-L-FucNAc biosynthesis, UDP-GlcNAc => UDP-L-FucNAc (module M00923, complete in this genome)
(4) UDP-2-acetamido-2,6-dideoxy-beta-L-talose <=> UDP-N-acetyl-beta-L-fucosamine (R10676, EC 5.1.3.28). Catalysed by UDP-N-acetyl-L-fucosamine synthase: wecB (KW548_01095).

## Guanine ribonucleotide degradation, GMP => Urate (module M00959, complete in this genome)
(1) GMP <=> Guanosine. GMP + H2O <=> Guanosine + Orthophosphate (R01227, EC 3.1.3.5). Catalysed by 5'-nucleotidase: KW548_24125; 5'/3'-nucleotidase: surE; 5'-nucleotidase / UDP-sugar diphosphatase: ushA.
(2) Guanosine <=> Guanine. Guanosine + Orthophosphate <=> Guanine + alpha-D-Ribose 1-phosphate (R02147, EC 2.4.2.1). Catalysed by purine-nucleoside phosphorylase: deoD; purine-nucleoside/S-methyl-5'-thioadenosine phosphorylase / adenosine deaminase: pgeF; purine/pyrimidine-nucleoside phosphorylase: KW548_18380.
(3) Guanine <=> Xanthine. Guanine + H2O <=> Xanthine + Ammonia (R01676, EC 3.5.4.3). Catalysed by guanine deaminase: guaD (KW548_20100).
(4) Xanthine <=> Urate. Reaction R02103 (xdhA, xdhB), as in step 7 of module M00958.

## Serine biosynthesis, glycerate-3P => serine (module M00020, complete in this genome)
(1) 3-Phospho-D-glycerate <=> 3-Phosphonooxypyruvate. 3-Phospho-D-glycerate + NAD+ <=> 3-Phosphonooxypyruvate + NADH + H+ (R01513, EC 1.1.1.95). Catalysed by D-3-phosphoglycerate dehydrogenase / 2-oxoglutarate reductase: serA (KW548_16075), KW548_18225.
(2) 3-Phosphonooxypyruvate <=> O-Phospho-L-serine. O-Phospho-L-serine + 2-Oxoglutarate <=> 3-Phosphonooxypyruvate + L-Glutamate (R04173, EC 2.6.1.52). Catalysed by phosphoserine aminotransferase: serC (KW548_12650).
(3) O-Phospho-L-serine <=> L-Serine. O-Phospho-L-serine + H2O <=> L-Serine + Orthophosphate (R00582, EC 3.1.3.3). Catalysed by phosphoserine phosphatase: serB (KW548_05130).

## Phenylalanine biosynthesis, chorismate => phenylpyruvate => phenylalanine (module M00024, complete in this genome)
(1) Chorismate <=> Prephenate (R01715, EC 5.4.99.5). Catalysed by chorismate mutase / prephenate dehydratase: pheA (KW548_15560); chorismate mutase / prephenate dehydrogenase: tyrA (KW548_15605).
(2) Prephenate <=> Phenylpyruvate. Prephenate <=> Phenylpyruvate + H2O + CO2 (R01373, EC 4.2.1.51). Catalysed by chorismate mutase / prephenate dehydratase: pheA.
(3) Phenylpyruvate <=> L-Phenylalanine. L-Phenylalanine + 2-Oxoglutarate <=> Phenylpyruvate + L-Glutamate (R00694, EC 2.6.1.1, 2.6.1.57, 2.6.1.9). Catalysed by aspartate aminotransferase: KW548_23860; histidinol-phosphate aminotransferase: hisC; aromatic-amino-acid transaminase: KW548_12340.

## Proline biosynthesis, glutamate => proline (module M00015, complete in this genome)
(1) L-Glutamate <=> L-Glutamyl 5-phosphate. ATP + L-Glutamate <=> ADP + L-Glutamyl 5-phosphate (R00239, EC 2.7.2.11). Catalysed by glutamate 5-kinase: proB (KW548_05320).
(2) L-Glutamyl 5-phosphate <=> L-Glutamate 5-semialdehyde. L-Glutamate 5-semialdehyde + Orthophosphate + NADP+ <=> L-Glutamyl 5-phosphate + NADPH + H+ (R03313, EC 1.2.1.41). Catalysed by glutamate-5-semialdehyde dehydrogenase: KW548_05325.
(3) L-Glutamate 5-semialdehyde <=> (S)-1-Pyrroline-5-carboxylate. L-Glutamate 5-semialdehyde <=> (S)-1-Pyrroline-5-carboxylate + H2O (R03314). Non-enzymatic.
(4) (S)-1-Pyrroline-5-carboxylate <=> L-Proline. L-Proline + NADP+ <=> (S)-1-Pyrroline-5-carboxylate + NADPH + H+ (R01251, EC 1.5.1.2). Catalysed by pyrroline-5-carboxylate reductase: proC (KW548_03980).

## Betaine biosynthesis, choline => betaine (module M00555, complete in this genome)
(1) Choline <=> Betaine aldehyde. Choline + Acceptor <=> Betaine aldehyde + Reduced acceptor (R01025, EC 1.1.99.1). Catalysed by choline dehydrogenase: betA (KW548_23385).
(2) Betaine aldehyde <=> Betaine. Betaine aldehyde + NAD+ + H2O <=> Betaine + NADH + 2 H+ (R02565, EC 1.2.1.8). Catalysed by betaine-aldehyde dehydrogenase: betB (KW548_23380). Alternatively: Betaine aldehyde + NADP+ + H2O <=> Betaine + NADPH + 2 H+ (R02566, EC 1.2.1.8). Catalysed by betaine-aldehyde dehydrogenase: betB.

## Phosphatidylethanolamine (PE) biosynthesis, PA => PS => PE (module M00093, complete in this genome)
(1) Phosphatidate <=> CDP-diacylglycerol. CTP + Phosphatidate <=> Diphosphate + CDP-diacylglycerol (R01799, EC 2.7.7.41). Catalysed by phosphatidate cytidylyltransferase: KW548_05410, KW548_22555.
(2) CDP-diacylglycerol <=> Phosphatidylserine. CDP-diacylglycerol + L-Serine <=> CMP + Phosphatidylserine (R01800, EC 2.7.8.8). Catalysed by CDP-diacylglycerol---serine O-phosphatidyltransferase: pssA (KW548_01060).
(3) Phosphatidylserine <=> Phosphatidylethanolamine. Phosphatidylserine <=> Phosphatidylethanolamine + CO2 (R02055, EC 4.1.1.65). Catalysed by phosphatidylserine decarboxylase: asd (KW548_00625).

## Cysteine biosynthesis, serine => cysteine (module M00021, complete in this genome)
(1) L-Serine <=> O-Acetyl-L-serine. L-Serine + Acetyl-CoA <=> O-Acetyl-L-serine + CoA (R00586, EC 2.3.1.30). Catalysed by serine O-acetyltransferase: cysE (KW548_00865), KW548_18890.
(2) O-Acetyl-L-serine + Hydrogen sulfide <=> L-Cysteine. O-Acetyl-L-serine + Hydrogen sulfide <=> L-Cysteine + Acetate (R00897, EC 2.5.1.47). Catalysed by cysteine synthase: cysK (KW548_05765), cysK (KW548_11735).

## Glutathione biosynthesis, glutamate => glutathione (module M00118, complete in this genome)
(1) L-Glutamate <=> gamma-L-Glutamyl-L-cysteine. ATP + L-Glutamate + L-Cysteine <=> ADP + Orthophosphate + gamma-L-Glutamyl-L-cysteine (R00894, EC 6.3.2.2). Catalysed by glutamate---cysteine ligase: gshA (KW548_16220).
(2) gamma-L-Glutamyl-L-cysteine <=> Glutathione. ATP + gamma-L-Glutamyl-L-cysteine + Glycine <=> ADP + Orthophosphate + Glutathione (R00497, EC 6.3.2.3). Catalysed by glutathione synthase: gshB (KW548_04010), gshB (KW548_13130).

## Phosphate acetyltransferase-acetate kinase pathway, acetyl-CoA => acetate (module M00579, complete in this genome)
(1) Acetyl-CoA <=> Acetyl phosphate. Acetyl-CoA + Orthophosphate <=> CoA + Acetyl phosphate (R00230, EC 2.3.1.8). Catalysed by phosphate acetyltransferase: pta (KW548_12950).
(2) Acetyl phosphate <=> Acetate. ATP + Acetate <=> ADP + Acetyl phosphate (R00315, EC 2.7.2.1). Catalysed by acetate kinase: KW548_12945, KW548_17195.

## Proline degradation, proline => glutamate (module M00970, complete in this genome)
(1) L-Proline <=> (S)-1-Pyrroline-5-carboxylate. L-Proline + Quinone <=> (S)-1-Pyrroline-5-carboxylate + Hydroquinone (R01253, EC 1.5.5.2). Catalysed by RHH-type transcriptional regulator, proline utilization regulon repressor / proline dehydrogenase / delta 1-pyrroline-5-carboxylate dehydrogenase: putA (KW548_19680).
(2) (S)-1-Pyrroline-5-carboxylate <=> L-Glutamate 5-semialdehyde. L-Glutamate 5-semialdehyde <=> (S)-1-Pyrroline-5-carboxylate + H2O (R03314). Non-enzymatic.
(3) L-Glutamate 5-semialdehyde <=> L-Glutamate. L-Glutamate 5-semialdehyde + NADP+ + H2O <=> L-Glutamate + NADPH + H+ (R13148, EC 1.2.1.88). Catalysed by RHH-type transcriptional regulator, proline utilization regulon repressor / proline dehydrogenase / delta 1-pyrroline-5-carboxylate dehydrogenase: putA.

## UDP-ManNAcA biosynthesis, UDP-GlcNAc => UDP-ManNAcA (module M01014, complete in this genome)
(1) UDP-N-acetyl-alpha-D-glucosamine <=> UDP-N-acetyl-D-mannosamine (R00420, EC 5.1.3.14). Catalysed by UDP-N-acetylglucosamine 2-epimerase (non-hydrolysing): wecB (KW548_18915).
(2) UDP-N-acetyl-D-mannosamine <=> UDP-N-acetyl-D-mannosaminouronate. UDP-N-acetyl-D-mannosamine + 2 NAD+ + H2O <=> UDP-N-acetyl-D-mannosaminouronate + 2 NADH + 2 H+ (R03317, EC 1.1.1.336). Catalysed by UDP-N-acetyl-D-mannosaminuronic acid dehydrogenase: vpsB (KW548_18910).

## Citrate cycle (TCA cycle, Krebs cycle) (module M00009, partly present)
(1) Acetyl-CoA + Oxaloacetate <=> Citrate. Reaction R00351 (KW548_14680), as in step 1 of module M00010.
(2) Citrate <=> Isocitrate. Reaction R01325 (acnB), as in step 2 of module M00010. Then: Reaction R01900 (acnB), as in step 2 of module M00010. Alternatively: Reaction R01324 (acnB), as in step 2 of module M00010.
(3) Isocitrate <=> 2-Oxoglutarate. Reaction R01899 (KW548_07535), as in step 3 of module M00010. Then: Reaction R00268 (KW548_07535), as in step 3 of module M00010. Alternatively: Reaction R00267 (KW548_07535), as in step 3 of module M00010.
(4) 2-Oxoglutarate + Enzyme N6-(lipoyl)lysine => [Dihydrolipoyllysine-residue succinyltransferase] S-succinyldihydrolipoyllysine. Reaction R00621 then R03316 or R01700.
(5) [Dihydrolipoyllysine-residue succinyltransferase] S-succinyldihydrolipoyllysine => Succinyl-CoA + Enzyme N6-(dihydrolipoyl)lysine. Succinyl-CoA + Enzyme N6-(dihydrolipoyl)lysine <=> CoA + [Dihydrolipoyllysine-residue succinyltransferase] S-succinyldihydrolipoyllysine (R02570, EC 2.3.1.61). Catalysed by 2-oxoglutarate dehydrogenase E2 component (dihydrolipoamide succinyltransferase): odhB (KW548_14650).
(6) Enzyme N6-(dihydrolipoyl)lysine <=> Enzyme N6-(lipoyl)lysine. Enzyme N6-(dihydrolipoyl)lysine + NAD+ <=> Enzyme N6-(lipoyl)lysine + NADH + H+ (R07618, EC 1.8.1.4). Catalysed by dihydrolipoyl dehydrogenase: KW548_03050, lpdA.
(7) Succinyl-CoA <=> Succinate. ATP + Succinate + CoA <=> ADP + Orthophosphate + Succinyl-CoA (R00405, EC 6.2.1.5). Catalysed by succinyl-CoA synthetase alpha subunit: sucD (KW548_14640); succinyl-CoA synthetase beta subunit: sucC (KW548_14645).
(8) Succinate <=> Fumarate. Quinone + Succinate <=> Hydroquinone + Fumarate (R02164, EC 1.3.5.1). Catalysed by succinate dehydrogenase iron-sulfur subunit: KW548_14660; succinate dehydrogenase cytochrome b subunit: sdhC (KW548_14675); succinate dehydrogenase membrane anchor subunit: sdhD (KW548_14670); succinate dehydrogenase flavoprotein subunit: frdA (KW548_00925); succinate dehydrogenase iron-sulfur subunit: KW548_00930; succinate dehydrogenase subunit C: frdC (KW548_00935); succinate dehydrogenase subunit D: frdD (KW548_00940).
(9) Fumarate <=> (S)-Malate. (S)-Malate <=> Fumarate + H2O (R01082, EC 4.2.1.2). Catalysed by fumarate hydratase, class I: KW548_12265; fumarate hydratase, class II: KW548_22775.
(10) (S)-Malate <=> Oxaloacetate. (S)-Malate + NAD+ <=> Oxaloacetate + NADH + H+ (R00342, EC 1.1.1.37). Catalysed by malate dehydrogenase: mdh (KW548_00095), mdh (KW548_16445).

## Reductive pentose phosphate cycle (Calvin cycle) (module M00165, partly present)
(1) CO2 + D-Ribulose 1,5-bisphosphate <=> 3-Phospho-D-glycerate. Reaction R00024.
(2) 3-Phospho-D-glycerate <=> 3-Phospho-D-glyceroyl phosphate. Reaction R01512 (KW548_04050), as in step 4 of module M00003.
(3) 3-Phospho-D-glyceroyl phosphate <=> D-Glyceraldehyde 3-phosphate. Reaction R01061 (gap), as in step 5 of module M00003.
(4) D-Glyceraldehyde 3-phosphate <=> Glycerone phosphate. Reaction R01015 (tpiA), as in step 6 of module M00003.
(5) D-Glyceraldehyde 3-phosphate + Glycerone phosphate <=> D-Fructose 1,6-bisphosphate. Reaction R01068 (fbaA), as in step 7 of module M00003.
(6) D-Fructose 1,6-bisphosphate <=> D-Fructose 6-phosphate. Reaction R00762 (glpX, fbp), as in step 8 of module M00003.
(7) D-Fructose 6-phosphate + D-Glyceraldehyde 3-phosphate <=> D-Erythrose 4-phosphate + D-Xylulose 5-phosphate. Reaction R01067 (tkt), as in step 8 of module M00004.
(8) D-Erythrose 4-phosphate + Glycerone phosphate <=> Sedoheptulose 1,7-bisphosphate. Sedoheptulose 1,7-bisphosphate <=> Glycerone phosphate + D-Erythrose 4-phosphate (R01829, EC 4.1.2.13). Catalysed by fructose-bisphosphate aldolase, class II: fbaA.
(9) From the product of step 7: D-Erythrose 4-phosphate + D-Fructose 6-phosphate <=> Sedoheptulose 7-phosphate + D-Glyceraldehyde 3-phosphate. Reaction R08575 (tal), as in step 7 of module M00004.
(10) From the product of step 8: Sedoheptulose 1,7-bisphosphate <=> Sedoheptulose 7-phosphate. Reaction R01845.
(11) Sedoheptulose 7-phosphate + D-Glyceraldehyde 3-phosphate <=> D-Ribose 5-phosphate + D-Xylulose 5-phosphate. Reaction R01641 (tkt), as in step 6 of module M00004.
(12) D-Ribose 5-phosphate <=> D-Ribulose 5-phosphate. Reaction R01056 (rpiA), as in step 5 of module M00004.
(13) From the product of step 11: D-Xylulose 5-phosphate <=> D-Ribulose 5-phosphate. Reaction R01529 (rpe), as in step 4 of module M00004.
(14) D-Ribulose 5-phosphate <=> D-Ribulose 1,5-bisphosphate. ATP + D-Ribulose 5-phosphate <=> ADP + D-Ribulose 1,5-bisphosphate (R01523, EC 2.7.1.19). Catalysed by phosphoribulokinase: KW548_03395.

## De novo purine biosynthesis, PRPP + glutamine => IMP (module M00048, partly present)
(1) 5-Phospho-alpha-D-ribose 1-diphosphate + L-Glutamine <=> 5-Phosphoribosylamine. 5-Phosphoribosylamine + Diphosphate + L-Glutamate <=> L-Glutamine + 5-Phospho-alpha-D-ribose 1-diphosphate + H2O (R01072, EC 2.4.2.14). Catalysed by amidophosphoribosyltransferase: purF (KW548_14245).
(2) 5-Phosphoribosylamine <=> 5'-Phosphoribosylglycinamide. ATP + 5-Phosphoribosylamine + Glycine <=> ADP + Orthophosphate + 5'-Phosphoribosylglycinamide (R04144, EC 6.3.4.13). Catalysed by phosphoribosylamine---glycine ligase: purD (KW548_00820).
(3) 5'-Phosphoribosylglycinamide <=> 5'-Phosphoribosyl-N-formylglycinamide. 10-Formyltetrahydrofolate + 5'-Phosphoribosylglycinamide <=> Tetrahydrofolate + 5'-Phosphoribosyl-N-formylglycinamide (R04325, EC 2.1.2.2). Catalysed by phosphoribosylglycinamide formyltransferase 1: purN (KW548_14805).
(4) 5'-Phosphoribosyl-N-formylglycinamide <=> 2-(Formamido)-N1-(5'-phosphoribosyl)acetamidine. ATP + 5'-Phosphoribosyl-N-formylglycinamide + L-Glutamine + H2O <=> ADP + Orthophosphate + 2-(Formamido)-N1-(5'-phosphoribosyl)acetamidine + L-Glutamate (R04463, EC 6.3.5.3). Catalysed by phosphoribosylformylglycinamidine synthase: purL (KW548_14830).
(5) 2-(Formamido)-N1-(5'-phosphoribosyl)acetamidine <=> Aminoimidazole ribotide. Reaction R04208.
(6) Aminoimidazole ribotide <=> 5-Carboxyamino-1-(5-phospho-D-ribosyl)imidazole. ATP + Aminoimidazole ribotide + HCO3- <=> ADP + Orthophosphate + 5-Carboxyamino-1-(5-phospho-D-ribosyl)imidazole (R07404, EC 6.3.4.18). Catalysed by 5-(carboxyamino)imidazole ribonucleotide synthase: KW548_01745.
(7) 5-Carboxyamino-1-(5-phospho-D-ribosyl)imidazole <=> 1-(5-Phospho-D-ribosyl)-5-amino-4-imidazolecarboxylate (R07405, EC 5.4.99.18). Catalysed by 5-(carboxyamino)imidazole ribonucleotide mutase: purE (KW548_01740).
(8) 1-(5-Phospho-D-ribosyl)-5-amino-4-imidazolecarboxylate <=> 1-(5'-Phosphoribosyl)-5-amino-4-(N-succinocarboxamide)-imidazole. ATP + 1-(5-Phospho-D-ribosyl)-5-amino-4-imidazolecarboxylate + L-Aspartate <=> ADP + Orthophosphate + 1-(5'-Phosphoribosyl)-5-amino-4-(N-succinocarboxamide)-imidazole (R04591, EC 6.3.2.6). Catalysed by phosphoribosylaminoimidazole-succinocarboxamide synthase: KW548_09470.
(9) 1-(5'-Phosphoribosyl)-5-amino-4-(N-succinocarboxamide)-imidazole <=> 1-(5'-Phosphoribosyl)-5-amino-4-imidazolecarboxamide. 1-(5'-Phosphoribosyl)-5-amino-4-(N-succinocarboxamide)-imidazole <=> Fumarate + 1-(5'-Phosphoribosyl)-5-amino-4-imidazolecarboxamide (R04559, EC 4.3.2.2). Catalysed by adenylosuccinate lyase: purB.
(10) 1-(5'-Phosphoribosyl)-5-amino-4-imidazolecarboxamide <=> 1-(5'-Phosphoribosyl)-5-formamido-4-imidazolecarboxamide. 10-Formyltetrahydrofolate + 1-(5'-Phosphoribosyl)-5-amino-4-imidazolecarboxamide <=> Tetrahydrofolate + 1-(5'-Phosphoribosyl)-5-formamido-4-imidazolecarboxamide (R04560, EC 2.1.2.3). Catalysed by phosphoribosylaminoimidazolecarboxamide formyltransferase / IMP cyclohydrolase: purH (KW548_00815).
(11) 1-(5'-Phosphoribosyl)-5-formamido-4-imidazolecarboxamide <=> IMP. IMP + H2O <=> 1-(5'-Phosphoribosyl)-5-formamido-4-imidazolecarboxamide (R01127, EC 3.5.4.10). Catalysed by phosphoribosylaminoimidazolecarboxamide formyltransferase / IMP cyclohydrolase: purH.

## Histidine biosynthesis, PRPP => histidine (module M00026, partly present)
(1) 5-Phospho-alpha-D-ribose 1-diphosphate <=> 1-(5-Phospho-D-ribosyl)-ATP. Reaction R01071.
(2) 1-(5-Phospho-D-ribosyl)-ATP <=> Phosphoribosyl-AMP. 1-(5-Phospho-D-ribosyl)-ATP + H2O <=> Phosphoribosyl-AMP + Diphosphate (R04035, EC 3.6.1.31). Catalysed by phosphoribosyl-AMP cyclohydrolase / phosphoribosyl-ATP pyrophosphohydrolase: KW548_08380.
(3) Phosphoribosyl-AMP <=> 5-(5-Phospho-D-ribosylaminoformimino)-1-(5-phosphoribosyl)-imidazole-4-carboxamide. Phosphoribosyl-AMP + H2O <=> 5-(5-Phospho-D-ribosylaminoformimino)-1-(5-phosphoribosyl)-imidazole-4-carboxamide (R04037, EC 3.5.4.19). Catalysed by phosphoribosyl-AMP cyclohydrolase / phosphoribosyl-ATP pyrophosphohydrolase: KW548_08380.
(4) 5-(5-Phospho-D-ribosylaminoformimino)-1-(5-phosphoribosyl)-imidazole-4-carboxamide <=> N-(5'-Phospho-D-1'-ribulosylformimino)-5-amino-1-(5''-phospho-D-ribosyl)-4-imidazolecarboxamide (R04640, EC 5.3.1.16). Catalysed by phosphoribosylformimino-5-aminoimidazole carboxamide ribotide isomerase: hisA (KW548_08370).
(5) N-(5'-Phospho-D-1'-ribulosylformimino)-5-amino-1-(5''-phospho-D-ribosyl)-4-imidazolecarboxamide <=> D-erythro-1-(Imidazol-4-yl)glycerol 3-phosphate. N-(5'-Phospho-D-1'-ribulosylformimino)-5-amino-1-(5''-phospho-D-ribosyl)-4-imidazolecarboxamide + L-Glutamine <=> D-erythro-1-(Imidazol-4-yl)glycerol 3-phosphate + 1-(5'-Phosphoribosyl)-5-amino-4-imidazolecarboxamide + L-Glutamate (R04558, EC 4.3.2.10). Catalysed by imidazole glycerol-phosphate synthase subunit HisF: hisF (KW548_08375); imidazole glycerol-phosphate synthase subunit HisH: hisH (KW548_08365).
(6) D-erythro-1-(Imidazol-4-yl)glycerol 3-phosphate <=> 3-(Imidazol-4-yl)-2-oxopropyl phosphate. D-erythro-1-(Imidazol-4-yl)glycerol 3-phosphate <=> 3-(Imidazol-4-yl)-2-oxopropyl phosphate + H2O (R03457, EC 4.2.1.19). Catalysed by imidazoleglycerol-phosphate dehydratase / histidinol-phosphatase: hisB (KW548_08360).
(7) 3-(Imidazol-4-yl)-2-oxopropyl phosphate <=> L-Histidinol phosphate. L-Histidinol phosphate + 2-Oxoglutarate <=> 3-(Imidazol-4-yl)-2-oxopropyl phosphate + L-Glutamate (R03243, EC 2.6.1.9). Catalysed by histidinol-phosphate aminotransferase: hisC.
(8) L-Histidinol phosphate <=> L-Histidinol. L-Histidinol phosphate + H2O <=> L-Histidinol + Orthophosphate (R03013, EC 3.1.3.15). Catalysed by imidazoleglycerol-phosphate dehydratase / histidinol-phosphatase: hisB.
(9) L-Histidinol <=> L-Histidinal. L-Histidinol + NAD+ <=> L-Histidinal + NADH + H+ (R03012, EC 1.1.1.23). Catalysed by histidinol dehydrogenase: hisD (KW548_08350).
(10) L-Histidinal <=> L-Histidine. L-Histidinal + H2O + NAD+ <=> L-Histidine + NADH + H+ (R01163, EC 1.1.1.23). Catalysed by histidinol dehydrogenase: hisD.

## Leucine degradation, leucine => acetoacetate + acetyl-CoA (module M00036, partly present)
(1) L-Leucine <=> 4-Methyl-2-oxopentanoate. L-Leucine + 2-Oxoglutarate <=> 4-Methyl-2-oxopentanoate + L-Glutamate (R01090, EC 2.6.1.42). Catalysed by branched-chain amino acid aminotransferase: ilvE.
(2) 4-Methyl-2-oxopentanoate + Enzyme N6-(lipoyl)lysine => [Dihydrolipoyllysine-residue (2-methylpropanoyl)transferase] S-(3-methylbutanoyl)dihydrolipoyllysine. 4-Methyl-2-oxopentanoate + Thiamin diphosphate <=> 3-Methyl-1-hydroxybutyl-ThPP + CO2 (R07601, EC 1.2.4.4). Catalysed by 2-oxoisovalerate dehydrogenase E1 component subunit alpha: pdhA (KW548_16690); 2-oxoisovalerate dehydrogenase E1 component subunit beta: KW548_16695. Then: 3-Methyl-1-hydroxybutyl-ThPP + Enzyme N6-(lipoyl)lysine <=> [Dihydrolipoyllysine-residue (2-methylpropanoyl)transferase] S-(3-methylbutanoyl)dihydrolipoyllysine + Thiamin diphosphate (R07602, EC 1.2.4.4). Catalysed by 2-oxoisovalerate dehydrogenase E1 component subunit alpha: pdhA; 2-oxoisovalerate dehydrogenase E1 component subunit beta: KW548_16695.
(3) [Dihydrolipoyllysine-residue (2-methylpropanoyl)transferase] S-(3-methylbutanoyl)dihydrolipoyllysine <=> 3-Methylbutanoyl-CoA + Enzyme N6-(dihydrolipoyl)lysine. 3-Methylbutanoyl-CoA + Enzyme N6-(dihydrolipoyl)lysine <=> CoA + [Dihydrolipoyllysine-residue (2-methylpropanoyl)transferase] S-(3-methylbutanoyl)dihydrolipoyllysine (R04097, EC 2.3.1.168). Catalysed by 2-oxoisovalerate dehydrogenase E2 component (dihydrolipoyl transacylase): KW548_16700.
(4) Enzyme N6-(dihydrolipoyl)lysine <=> Enzyme N6-(lipoyl)lysine. Reaction R07618 (KW548_03050, lpdA), as in step 6 of module M00009.
(5) From the product of step 3: 3-Methylbutanoyl-CoA <=> 3-Methylcrotonyl-CoA. 3-Methylbutanoyl-CoA + FAD <=> 3-Methylcrotonyl-CoA + FADH2 (R04095, EC 1.3.8.4). Catalysed by isovaleryl-CoA dehydrogenase: KW548_16770.
(6) 3-Methylcrotonyl-CoA <=> 3-Methylglutaconyl-CoA. ATP + 3-Methylcrotonyl-CoA + HCO3- <=> ADP + Orthophosphate + 3-Methylglutaconyl-CoA (R04138, EC 6.4.1.4). Catalysed by 3-methylcrotonyl-CoA carboxylase beta subunit: KW548_16775.
(7) 3-Methylglutaconyl-CoA <=> (S)-3-Hydroxy-3-methylglutaryl-CoA. (S)-3-Hydroxy-3-methylglutaryl-CoA <=> 3-Methylglutaconyl-CoA + H2O (R02085, EC 4.2.1.18). Catalysed by methylglutaconyl-CoA hydratase: KW548_16780.
(8) (S)-3-Hydroxy-3-methylglutaryl-CoA <=> Acetoacetate. (S)-3-Hydroxy-3-methylglutaryl-CoA <=> Acetyl-CoA + Acetoacetate (R01360, EC 4.1.3.4). Catalysed by hydroxymethylglutaryl-CoA lyase: KW548_16785.

## KDO2-lipid A biosynthesis, Raetz pathway, LpxL-LpxM type (module M00060, partly present)
(1) UDP-N-acetyl-alpha-D-glucosamine <=> UDP-3-O-(3-hydroxytetradecanoyl)-N-acetylglucosamine. (3R)-3-Hydroxytetradecanoyl-[acyl-carrier protein] + UDP-N-acetyl-alpha-D-glucosamine <=> Acyl-carrier protein + UDP-3-O-(3-hydroxytetradecanoyl)-N-acetylglucosamine (R04567, EC 2.3.1.129). Catalysed by UDP-N-acetylglucosamine acyltransferase: lpxA (KW548_05445).
(2) UDP-3-O-(3-hydroxytetradecanoyl)-N-acetylglucosamine <=> UDP-3-O-(3-hydroxytetradecanoyl)-D-glucosamine. UDP-3-O-(3-hydroxytetradecanoyl)-N-acetylglucosamine + H2O <=> UDP-3-O-(3-hydroxytetradecanoyl)-D-glucosamine + Acetate (R04587, EC 3.5.1.108). Catalysed by UDP-3-O-[3-hydroxymyristoyl] N-acetylglucosamine deacetylase: lpxC (KW548_05015).
(3) UDP-3-O-(3-hydroxytetradecanoyl)-D-glucosamine <=> UDP-2,3-bis(3-hydroxytetradecanoyl)glucosamine. UDP-3-O-(3-hydroxytetradecanoyl)-D-glucosamine + (3R)-3-Hydroxytetradecanoyl-[acyl-carrier protein] <=> UDP-2,3-bis(3-hydroxytetradecanoyl)glucosamine + Acyl-carrier protein (R04550, EC 2.3.1.191). Catalysed by UDP-3-O-[3-hydroxymyristoyl] glucosamine N-acyltransferase: lpxD (KW548_05435).
(4) UDP-2,3-bis(3-hydroxytetradecanoyl)glucosamine <=> Lipid X. Reaction R04549.
(5) UDP-2,3-bis(3-hydroxytetradecanoyl)glucosamine + Lipid X <=> Lipid A disaccharide. UDP-2,3-bis(3-hydroxytetradecanoyl)glucosamine + Lipid X <=> UDP + Lipid A disaccharide (R04606, EC 2.4.1.182). Catalysed by lipid-A-disaccharide synthase: lpxB (KW548_05450).
(6) Lipid A disaccharide <=> 2,3,2'3'-Tetrakis(3-hydroxytetradecanoyl)-D-glucosaminyl-1,6-beta-D-glucosamine 1,4'-bisphosphate. ATP + Lipid A disaccharide <=> ADP + 2,3,2'3'-Tetrakis(3-hydroxytetradecanoyl)-D-glucosaminyl-1,6-beta-D-glucosamine 1,4'-bisphosphate (R04657, EC 2.7.1.130). Catalysed by tetraacyldisaccharide 4'-kinase: lpxK (KW548_12810).
(7) 2,3,2'3'-Tetrakis(3-hydroxytetradecanoyl)-D-glucosaminyl-1,6-beta-D-glucosamine 1,4'-bisphosphate <=> 3-Deoxy-D-manno-octulosonyl-lipid IV(A). 2,3,2'3'-Tetrakis(3-hydroxytetradecanoyl)-D-glucosaminyl-1,6-beta-D-glucosamine 1,4'-bisphosphate + CMP-3-deoxy-D-manno-octulosonate <=> 3-Deoxy-D-manno-octulosonyl-lipid IV(A) + CMP (R04658, EC 2.4.99.12). Catalysed by 3-deoxy-D-manno-octulosonic-acid transferase: waaA (KW548_01240).
(8) 3-Deoxy-D-manno-octulosonyl-lipid IV(A) <=> KDO2-lipid IVA. 3-Deoxy-D-manno-octulosonyl-lipid IV(A) + CMP-3-deoxy-D-manno-octulosonate <=> KDO2-lipid IVA + CMP (R05074, EC 2.4.99.13). Catalysed by 3-deoxy-D-manno-octulosonic-acid transferase: waaA.
(9) KDO2-lipid IVA <=> Lauroyl-KDO2-lipid IV(A). Dodecanoyl-[acyl-carrier protein] + KDO2-lipid IVA <=> Lauroyl-KDO2-lipid IV(A) + Acyl-carrier protein (R05146, EC 2.3.1.241). Catalysed by Kdo2-lipid IVA lauroyltransferase/acyltransferase: lpxL (KW548_01330).
(10) Lauroyl-KDO2-lipid IV(A) <=> KDO2-lipid A. Reaction R05075.

## Menaquinone biosynthesis, chorismate (+ polyprenyl-PP) => menaquinol (module M00116, partly present)
(1) Chorismate <=> Isochorismate (R01717, EC 5.4.4.2). Catalysed by menaquinone-specific isochorismate synthase: KW548_13410.
(2) Isochorismate <=> 2-Succinyl-5-enolpyruvyl-6-hydroxy-3-cyclohexene-1-carboxylate. Isochorismate + 2-Oxoglutarate <=> 2-Succinyl-5-enolpyruvyl-6-hydroxy-3-cyclohexene-1-carboxylate + CO2 (R08165, EC 2.2.1.9). Catalysed by 2-succinyl-5-enolpyruvyl-6-hydroxy-3-cyclohexene-1-carboxylate synthase: menD (KW548_13405).
(3) 2-Succinyl-5-enolpyruvyl-6-hydroxy-3-cyclohexene-1-carboxylate <=> (1R,6R)-6-Hydroxy-2-succinylcyclohexa-2,4-diene-1-carboxylate. 2-Succinyl-5-enolpyruvyl-6-hydroxy-3-cyclohexene-1-carboxylate <=> (1R,6R)-6-Hydroxy-2-succinylcyclohexa-2,4-diene-1-carboxylate + Pyruvate (R08166, EC 4.2.99.20). Catalysed by 2-succinyl-6-hydroxy-2,4-cyclohexadiene-1-carboxylate synthase: menH (KW548_13400).
(4) (1R,6R)-6-Hydroxy-2-succinylcyclohexa-2,4-diene-1-carboxylate <=> 2-Succinylbenzoate. 2-Succinylbenzoate + H2O <=> (1R,6R)-6-Hydroxy-2-succinylcyclohexa-2,4-diene-1-carboxylate (R04031, EC 4.2.1.113). Catalysed by o-succinylbenzoate synthase: menC (KW548_13390).
(5) 2-Succinylbenzoate <=> 2-Succinylbenzoyl-CoA. ATP + 2-Succinylbenzoate + CoA <=> AMP + Diphosphate + 2-Succinylbenzoyl-CoA (R04030, EC 6.2.1.26). Catalysed by o-succinylbenzoate---CoA ligase: menE (KW548_13385).
(6) 2-Succinylbenzoyl-CoA <=> 1,4-Dihydroxy-2-naphthoyl-CoA. Reaction R07263.
(7) 1,4-Dihydroxy-2-naphthoyl-CoA <=> 1,4-Dihydroxy-2-naphthoate. 1,4-Dihydroxy-2-naphthoyl-CoA + H2O <=> 1,4-Dihydroxy-2-naphthoate + CoA (R07262, EC 3.1.2.28). Catalysed by 1,4-dihydroxy-2-naphthoyl-CoA hydrolase: KW548_24170.
(8) 1,4-Dihydroxy-2-naphthoate + all-trans-Polyprenyl diphosphate <=> Demethylmenaquinol. all-trans-Polyprenyl diphosphate + 1,4-Dihydroxy-2-naphthoate <=> Demethylmenaquinol + Diphosphate + CO2 (R10757, EC 2.5.1.74). Catalysed by 1,4-dihydroxy-2-naphthoate polyprenyltransferase: KW548_03180.
(9) Demethylmenaquinol <=> Menaquinol. Demethylmenaquinol + S-Adenosyl-L-methionine <=> Menaquinol + S-Adenosyl-L-homocysteine (R09736, EC 2.1.1.163). Catalysed by demethylmenaquinone methyltransferase / 2-methoxy-6-polyprenyl-1,4-benzoquinol methylase: ubiE.

## Pimeloyl-ACP biosynthesis, BioC-BioH pathway, malonyl-ACP => pimeloyl-ACP (module M00572, partly present)
(1) Malonyl-[acyl-carrier protein] <=> Malonyl-[acp] methyl ester. S-Adenosyl-L-methionine + Malonyl-[acyl-carrier protein] <=> S-Adenosyl-L-homocysteine + Malonyl-[acp] methyl ester (R09543, EC 2.1.1.197). Catalysed by malonyl-CoA O-methyltransferase: bioC (KW548_08250).
(2) Malonyl-[acp] methyl ester <=> 3-Ketoglutaryl-[acp] methyl ester. Malonyl-[acp] methyl ester + Malonyl-[acyl-carrier protein] <=> 3-Ketoglutaryl-[acp] methyl ester + CO2 + Acyl-carrier protein (R10115, EC 2.3.1.179, 2.3.1.41). Catalysed by 3-oxoacyl-[acyl-carrier-protein] synthase I: fabB; 3-oxoacyl-[acyl-carrier-protein] synthase II: fabF.
(3) 3-Ketoglutaryl-[acp] methyl ester <=> 3-Hydroxyglutaryl-[acp] methyl ester. 3-Ketoglutaryl-[acp] methyl ester + NADPH + H+ <=> 3-Hydroxyglutaryl-[acp] methyl ester + NADP+ (R10116, EC 1.1.1.100). Catalysed by 3-oxoacyl-[acyl-carrier protein] reductase: fabG, KW548_16730.
(4) 3-Hydroxyglutaryl-[acp] methyl ester <=> Enoylglutaryl-[acp] methyl ester. 3-Hydroxyglutaryl-[acp] methyl ester <=> Enoylglutaryl-[acp] methyl ester + H2O (R10117, EC 4.2.1.59). Catalysed by 3-hydroxyacyl-[acyl-carrier-protein] dehydratase: fabZ.
(5) Enoylglutaryl-[acp] methyl ester <=> Glutaryl-[acp] methyl ester. Reaction R10118.
(6) Glutaryl-[acp] methyl ester <=> 3-Ketopimeloyl-[acp] methyl ester. Glutaryl-[acp] methyl ester + Malonyl-[acyl-carrier protein] <=> 3-Ketopimeloyl-[acp] methyl ester + CO2 + Acyl-carrier protein (R10119, EC 2.3.1.179, 2.3.1.41). Catalysed by 3-oxoacyl-[acyl-carrier-protein] synthase I: fabB; 3-oxoacyl-[acyl-carrier-protein] synthase II: fabF.
(7) 3-Ketopimeloyl-[acp] methyl ester <=> 3-Hydroxypimeloyl-[acp] methyl ester. 3-Ketopimeloyl-[acp] methyl ester + NADPH + H+ <=> 3-Hydroxypimeloyl-[acp] methyl ester + NADP+ (R10120, EC 1.1.1.100). Catalysed by 3-oxoacyl-[acyl-carrier protein] reductase: fabG, KW548_16730.
(8) 3-Hydroxypimeloyl-[acp] methyl ester <=> Enoylpimeloyl-[acp] methyl ester. 3-Hydroxypimeloyl-[acp] methyl ester <=> Enoylpimeloyl-[acp] methyl ester + H2O (R10121, EC 4.2.1.59). Catalysed by 3-hydroxyacyl-[acyl-carrier-protein] dehydratase: fabZ.
(9) Enoylpimeloyl-[acp] methyl ester <=> Pimeloyl-[acyl-carrier protein] methyl ester. Reaction R10122.
(10) Pimeloyl-[acyl-carrier protein] methyl ester <=> Pimeloyl-[acyl-carrier protein]. Pimeloyl-[acyl-carrier protein] methyl ester + H2O <=> Pimeloyl-[acyl-carrier protein] + Methanol (R09725, EC 3.1.1.85). Catalysed by pimeloyl-[acyl-carrier protein] methyl ester esterase: bioH (KW548_01515).

## C5 isoprenoid biosynthesis, non-mevalonate pathway (module M00096, partly present)
(1) D-Glyceraldehyde 3-phosphate + Pyruvate <=> 1-Deoxy-D-xylulose 5-phosphate. Reaction R05636.
(2) 1-Deoxy-D-xylulose 5-phosphate <=> 2-C-Methyl-D-erythritol 4-phosphate. 2-C-Methyl-D-erythritol 4-phosphate + NADP+ <=> 1-Deoxy-D-xylulose 5-phosphate + NADPH + H+ (R05688, EC 1.1.1.267). Catalysed by 1-deoxy-D-xylulose-5-phosphate reductoisomerase: ispC (KW548_05415).
(3) 2-C-Methyl-D-erythritol 4-phosphate <=> 4-(Cytidine 5'-diphospho)-2-C-methyl-D-erythritol. 2-C-Methyl-D-erythritol 4-phosphate + CTP <=> 4-(Cytidine 5'-diphospho)-2-C-methyl-D-erythritol + Diphosphate (R05633, EC 2.7.7.60). Catalysed by 2-C-methyl-D-erythritol 4-phosphate cytidylyltransferase: ispD (KW548_04260).
(4) 4-(Cytidine 5'-diphospho)-2-C-methyl-D-erythritol <=> 2-Phospho-4-(cytidine 5'-diphospho)-2-C-methyl-D-erythritol. 4-(Cytidine 5'-diphospho)-2-C-methyl-D-erythritol + ATP <=> 2-Phospho-4-(cytidine 5'-diphospho)-2-C-methyl-D-erythritol + ADP (R05634, EC 2.7.1.148). Catalysed by 4-diphosphocytidyl-2-C-methyl-D-erythritol kinase: ispE (KW548_06380).
(5) 2-Phospho-4-(cytidine 5'-diphospho)-2-C-methyl-D-erythritol <=> 2-C-Methyl-D-erythritol 2,4-cyclodiphosphate. 2-Phospho-4-(cytidine 5'-diphospho)-2-C-methyl-D-erythritol <=> 2-C-Methyl-D-erythritol 2,4-cyclodiphosphate + CMP (R05637, EC 4.6.1.12). Catalysed by 2-C-methyl-D-erythritol 2,4-cyclodiphosphate synthase: ispF (KW548_04265).
(6) 2-C-Methyl-D-erythritol 2,4-cyclodiphosphate <=> 1-Hydroxy-2-methyl-2-butenyl 4-diphosphate. 2-C-Methyl-D-erythritol 2,4-cyclodiphosphate + 2 Reduced ferredoxin <=> 1-Hydroxy-2-methyl-2-butenyl 4-diphosphate + H2O + 2 Oxidized ferredoxin (R08689, EC 1.17.7.1). Catalysed by (E)-4-hydroxy-3-methylbut-2-enyl-diphosphate synthase: ispG (KW548_15065). Alternatively: 1-Hydroxy-2-methyl-2-butenyl 4-diphosphate + H2O + Oxidized flavodoxin <=> 2-C-Methyl-D-erythritol 2,4-cyclodiphosphate + Reduced flavodoxin (R10859, EC 1.17.7.3). Catalysed by (E)-4-hydroxy-3-methylbut-2-enyl-diphosphate synthase: ispG.
(7) 1-Hydroxy-2-methyl-2-butenyl 4-diphosphate <=> Isopentenyl diphosphate. 1-Hydroxy-2-methyl-2-butenyl 4-diphosphate + 2 Reduced ferredoxin + 2 H+ <=> Isopentenyl diphosphate + 2 Oxidized ferredoxin + H2O (R05884, EC 1.17.7.4). Catalysed by 4-hydroxy-3-methylbut-2-en-1-yl diphosphate reductase: ispH (KW548_15650).
(8) Isopentenyl diphosphate <=> Dimethylallyl diphosphate. Reaction R01123.

## Siroheme biosynthesis, glutamyl-tRNA => siroheme (module M00846, partly present)
(1) L-Glutamyl-tRNA(Glu) <=> (S)-4-Amino-5-oxopentanoate. Reaction R04109 (hemA), as in step 2 of module M00121.
(2) (S)-4-Amino-5-oxopentanoate <=> 5-Aminolevulinate. Reaction R02272 (hemL), as in step 3 of module M00121.
(3) 5-Aminolevulinate <=> Porphobilinogen. Reaction R00036 (hemB), as in step 4 of module M00121.
(4) Porphobilinogen <=> Hydroxymethylbilane. Reaction R00084 (hemC), as in step 5 of module M00121.
(5) Hydroxymethylbilane <=> Uroporphyrinogen III. Reaction R03165 (KW548_02680), as in step 6 of module M00121.
(6) Uroporphyrinogen III <=> Precorrin 2. 2 S-Adenosyl-L-methionine + Uroporphyrinogen III <=> 2 S-Adenosyl-L-homocysteine + Precorrin 2 (R03194, EC 2.1.1.107). Catalysed by uroporphyrin-III C-methyltransferase: cobA (KW548_03635); uroporphyrin-III C-methyltransferase: KW548_02675.
(7) Precorrin 2 <=> Sirohydrochlorin. Precorrin 2 + NAD+ <=> Sirohydrochlorin + NADH + H+ (R03947, EC 1.3.1.76). Catalysed by precorrin-2 dehydrogenase: KW548_10780.
(8) Sirohydrochlorin <=> Siroheme. Reaction R02864.

## PreQ1 biosynthesis, GTP => 7-Aminomethyl-7-deazaguanine (module M00988, partly present)
(1) GTP <=> Formamidopyrimidine nucleoside triphosphate. Reaction R00428 (folE), as in step 1 of module M00126.
